One subsystem of AGORA2 Enterococcus faecalis 19116, a genome-scale metabolic model of Enterococcus faecalis 19116, version 2.01: 5 reactions and 6 genes.

reaction | equation | compartment | EC | gene rule | PMID
Ferroxidase | 4 Fe2+ + 4 H+ + O2 => 4 Fe3+ + 2 H2O | cytosol | 1.16.3.1 | Q9K_RS09690 or Q9K_RS12155 | -
GTP diphosphokinase | ATP + GTP => AMP + Guanosine 3-diphosphate 5-triphosphate + H+ | cytosol | 2.7.6.5 | Q9K_RS04745 or Q9K_RS07445 | -
pyrimidine phosphatase | 5-Amino-6-(5-phosphoribitylamino)uracil + H2O => 4-(1-D-Ribitylamino)-5-aminouracil + phosphate | cytosol | 3.1.3.- | 1151195.3.1652.peg | -
Riboflavin Kinase | ATP + Riboflavin => ADP + FMN + H+ | cytosol | 2.7.1.26 | 1151195.3.1898_17_19.peg | -
FMN Adenylyltransferase | ATP + FMN + H+ => FAD + Diphosphate | cytosol | 2.7.7.2 | 1151195.3.1898_17_19.peg | -

Subsystem: Vitamin B2 metabolism